AGORA2 Campylobacter jejuni subsp jejuni H22082: Unassigned
Organism: Campylobacter jejuni subsp jejuni H22082
5 reactions and 3 genes.

1. Propanoate:CoA ligase (AMP-forming) irreversible
   ATP + proton + Propionate => Propinol adenylate + Diphosphate  (cytosol)
   Genes: CJJH22082_RS0104865 or WP_002851288.1

2. Propinol Adenylate:Coa Ligase (AMP-Forming) Ec:6.2.1.17 Ec:6.2.1.1
   Propinol adenylate + Coenzyme A <=> AMP + proton + Propanoyl-CoA  (cytosol)
   Genes: CJJH22082_RS0104865 or WP_002851288.1

3. ATP:(R)-Glycerate 3-Phosphotransferase Ec:2.7.1.31
   ATP + D-glycerate => 3-Phospho-D-glycerate + ADP + proton  (cytosol)

4. Isocitrate:NADP+ Oxidoreductase (Decarboxylating) Ec:1.1.1.42
   Isocitrate + Nicotinamide adenine dinucleotide phosphate <=> oxalatosuccinate(3-) + proton + Nicotinamide adenine dinucleotide phosphate - reduced  (cytosol)
   Genes: CJJH22082_RS0103960

5. Oxalosuccinate:NADP+ Oxidoreductase (Decarboxylating) Ec:1.1.1.42
   oxalatosuccinate(3-) + proton => 2-Oxoglutarate + Carbon dioxide  (cytosol)
   Genes: CJJH22082_RS0103960

Genes: CJJH22082_RS0103960, CJJH22082_RS0104865, WP_002851288.1